Vitamin A metabolism in Escherichia coli KTE113
Subsystem of AGORA2 Escherichia coli KTE113, a genome-scale metabolic model of Escherichia coli KTE113, version 2.01. It holds 4 reactions and 13 genes.

- NAD+ + All-trans-Retinol <=> H+ + NADH + All-trans-Retinal in the cytosol. Retinol Dehydrogenase (All-Trans) (EC 1.1.1.1, 1.1.1.105), encoded by WIE_RS03855 or WIE_RS18520 or WIE_RS02355 or WP_000737378.1 or WP_000234751.1 or WIE_RS20355 or WIE_RS14610 or WIE_RS22660 or WIE_RS15455 or WP_001058819.1.
- All-trans-Retinol <=> 11-cis-retinol in the cytosol. Retinol Isomerase (11-Cis) (EC 5.2.1.7), encoded by WP_001216325.1.
- Palmitoyl-CoA (n-C16:0CoA) + 11-cis-retinol <=> 11-Cis-Retinyl-Palmitate + CoA in the cytosol. Long-Chain-Alcohol O-Fatty-Acyltransferase (EC 2.3.1.75, 2.3.1.76, 2.3.1.135), encoded by WIE_RS10405 or WP_000086709.1.
- Acyl coenzyme A + All-trans-Retinol <=> Retinyl Ester + CoA + H+ in the cytosol. Acyl-CoA:retinol O-acyltransferase, encoded by WIE_RS10405 or WP_000086709.1.